A KEGG organism pathway
Organism: Rhizobium leguminosarum bv. trifolii WSM1689 (Prokaryotes > Bacteria > Alphaproteobacteria > Rhizobium)
Derived from the reference map by orthology, which does not show that the pathway is active here.

## Reactions
* 1D-myo-Inositol 3-phosphate => myo-Inositol. 1D-myo-Inositol 3-phosphate + H2O <=> myo-Inositol + Orthophosphate (R01187, EC 3.1.3.25). Catalysed by myo-inositol-1(or 4)-monophosphatase: RLEG3_01005, RLEG3_01165, RLEG3_02555, RLEG3_12800, RLEG3_28825.
* Inositol 1-phosphate => myo-Inositol. Inositol 1-phosphate + H2O <=> myo-Inositol + Orthophosphate (R01185, EC 3.1.3.25). Catalysed by myo-inositol-1(or 4)-monophosphatase: RLEG3_01005, RLEG3_01165, RLEG3_02555, RLEG3_12800, RLEG3_28825.
* myo-Inositol <=> 2,4,6/3,5-Pentahydroxycyclohexanone. myo-Inositol + NAD+ <=> 2,4,6/3,5-Pentahydroxycyclohexanone + NADH + H+ (R01183, EC 1.1.1.18). Catalysed by myo-inositol 2-dehydrogenase / D-chiro-inositol 1-dehydrogenase: RLEG3_05000, RLEG3_26465.
* 2,4,6/3,5-Pentahydroxycyclohexanone <=> 3D-3,5/4-Trihydroxycyclohexane-1,2-dione. 2,4,6/3,5-Pentahydroxycyclohexanone <=> 3D-3,5/4-Trihydroxycyclohexane-1,2-dione + H2O (R02782, EC 4.2.1.44). Catalysed by inosose dehydratase: RLEG3_16035.
* 3D-3,5/4-Trihydroxycyclohexane-1,2-dione => 5-Deoxy-D-glucuronate. 3D-3,5/4-Trihydroxycyclohexane-1,2-dione + H2O <=> 5-Deoxy-D-glucuronate (R08603, EC 3.7.1.22). Catalysed by 3D-(3,5/4)-trihydroxycyclohexane-1,2-dione acylhydrolase (decyclizing): RLEG3_16040.
* 5-Deoxy-D-glucuronate <=> 2-Deoxy-5-keto-D-gluconic acid (R08503, EC 5.3.1.30). Catalysed by 5-deoxy-glucuronate isomerase: RLEG3_01370, RLEG3_16030.
* 2-Deoxy-5-keto-D-gluconic acid => 2-Deoxy-5-keto-D-gluconic acid 6-phosphate. 2-Deoxy-5-keto-D-gluconic acid + ATP <=> 2-Deoxy-5-keto-D-gluconic acid 6-phosphate + ADP (R05661, EC 2.7.1.92). Catalysed by 5-dehydro-2-deoxygluconokinase: RLEG3_16045.
* 3-Oxopropanoate => Acetyl-CoA. 3-Oxopropanoate + CoA + NAD+ <=> Acetyl-CoA + CO2 + NADH + H+ (R00705, EC 1.2.1.18, 1.2.1.27). Catalysed by malonate-semialdehyde dehydrogenase (acetylating) / methylmalonate-semialdehyde dehydrogenase: RLEG3_11985.
* 3-Oxopropanoate => Acetyl-CoA. 3-Oxopropanoate + CoA + NADP+ <=> Acetyl-CoA + CO2 + NADPH + H+ (R00706, EC 1.2.1.18). Catalysed by malonate-semialdehyde dehydrogenase (acetylating) / methylmalonate-semialdehyde dehydrogenase: RLEG3_11985.
* Glycerone phosphate => D-Glyceraldehyde 3-phosphate. D-Glyceraldehyde 3-phosphate <=> Glycerone phosphate (R01015, EC 5.3.1.1). Catalysed by triosephosphate isomerase (TIM): RLEG3_20800.
* myo-Inositol 4-phosphate => myo-Inositol. myo-Inositol 4-phosphate + H2O <=> myo-Inositol + Orthophosphate (R01186, EC 3.1.3.25). Catalysed by myo-inositol-1(or 4)-monophosphatase: RLEG3_01005, RLEG3_01165, RLEG3_02555, RLEG3_12800, RLEG3_28825.
* D-Glucose 6-phosphate <=> 1D-myo-Inositol 3-phosphate (R07324, EC 5.5.1.4). Catalysed by myo-inositol-1-phosphate synthase: RLEG3_24270.
* 1D-chiro-Inositol <=> 1-Keto-D-chiro-inositol. 1D-chiro-Inositol + NAD+ <=> 1-Keto-D-chiro-inositol + NADH + H+ (R09951, EC 1.1.1.369). Catalysed by myo-inositol 2-dehydrogenase / D-chiro-inositol 1-dehydrogenase: RLEG3_05000, RLEG3_26465.
* 1-Keto-D-chiro-inositol <=> 2,4,6/3,5-Pentahydroxycyclohexanone (R09952, EC 5.3.99.11). Catalysed by 2-keto-myo-inositol isomerase: RLEG3_05720.

## Compounds on the reference map, across all species
Acetyl-CoA; D-Glucose 6-phosphate; Glycerone phosphate; D-Glyceraldehyde 3-phosphate; myo-Inositol; D-Glucuronate; 3-Oxopropanoate; D-Tagaturonate; 1,2-Diacyl-sn-glycerol; 2,4,6/3,5-Pentahydroxycyclohexanone; Inositol 1-phosphate; 1-Phosphatidyl-D-myo-inositol; Phytic acid; 1D-myo-Inositol 1,4-bisphosphate; 1D-myo-Inositol 1,3,4-trisphosphate; D-myo-Inositol 1,4,5-trisphosphate; 1D-myo-Inositol 1,3,4,5-tetrakisphosphate; 1-Phosphatidyl-1D-myo-inositol 4-phosphate; 1D-myo-Inositol 1,3,4,5,6-pentakisphosphate; myo-Inositol 4-phosphate; D-Bornesitol; L-Bornesitol; 1D-myo-Inositol 3-phosphate; D-myo-Inositol 1,3-bisphosphate; D-myo-Inositol 3,4-bisphosphate; 3D-3,5/4-Trihydroxycyclohexane-1,2-dione; 1D-myo-Inositol 1,3,4,6-tetrakisphosphate; 1D-myo-Inositol 3,4,5,6-tetrakisphosphate; 1-Phosphatidyl-1D-myo-inositol 3-phosphate; D-myo-Inositol 1,2,4,5,6-pentakisphosphate; Inositol 1,2,3,5,6-pentakisphosphate; 1-Phosphatidyl-D-myo-inositol 4,5-bisphosphate; Phosphatidylinositol-3,4,5-trisphosphate; scyllo-Inositol; 2-Deoxy-5-keto-D-gluconic acid; 2-Deoxy-5-keto-D-gluconic acid 6-phosphate; 1-Phosphatidyl-1D-myo-inositol 3,4-bisphosphate; 1D-myo-Inositol 1,4,5,6-tetrakisphosphate; 1-Phosphatidyl-1D-myo-inositol 3,5-bisphosphate; 1-Phosphatidyl-1D-myo-inositol 5-phosphate; 5-Deoxy-D-glucuronate; CDP-1L-myo-inositol; Bis(1L-myo-inositol)-3,1'-phosphate 1-phosphate; 1D-chiro-Inositol; 1-Keto-D-chiro-inositol; 3-Dehydro-scyllo-inosose; 5-Dehydro-L-gluconate

This pathway is Inositol phosphate metabolism - Rhizobium leguminosarum bv. trifolii WSM1689.
KEGG pathway rlb00562
Class: Metabolism > Carbohydrate metabolism

## Related pathways
* Glycolysis / Gluconeogenesis; Citrate cycle (TCA cycle); Pentose and glucuronate interconversions; Glycerophospholipid metabolism
